AGORA2 Salmonella enterica subsp enterica serovar Agona str 42 E 09: Sphingolipid metabolism
Organism: Salmonella enterica subsp enterica serovar Agona str 42 E 09
10 reactions and 6 genes.

1. N-Acetyl-D-galactosaminyl-(N-acetylneuraminyl)-D-galactosyl-D-glucosylceramide Hydrolase
   N-Acetyl-D-galactosaminyl-1,4-beta-N-acetylneuraminyl-2,3-alpha-D- galactosyl-1,4-beta-D-glucosylceramide + Water <-> N-acetylneuraminate + GA2  (cytosol)
   Genes: WP_000871527.1

2. (N-Acetylneuraminyl)-D-galactosyl-D-glucosylceramide hydrolase
   beta-D-Galactosyl-1,4-beta-D-glucosylceramide + N-acetylneuraminate <-> alpha-N-acetylneuraminosyl-(2->3)-beta-D-galactosyl-(1->4)-beta-D-glucosylceramide(1-) + Water  (cytosol)
   Genes: WP_000871527.1

3. Phosphatidate Phosphatase, EC 3.1.3.4
   ceramide 1-phosphate(2-) + Water -> N-acylsphingosine + hydrogenphosphate  (cytosol)
   Genes: WP_000830109.1

4. Sphingomyelin Synthase (Homo Sapiens)
   N-acylsphingosine + Phosphatidylcholine -> diglyceride + sphingomyelin betaine  (cytosol)
   Genes: WP_000458893.1

5. Sphingomyelin Phosphodiesterase, EC 3.1.4.12
   Water + sphingomyelin betaine -> choline phosphate(1-) + N-acylsphingosine + proton  (cytosol)
   Genes: SA42_RS23575 or WP_000589380.1

6. S-Adenosyl-L-Methionine:Phosphodimethylethanolamine N-Methyltransferase, EC 2.1.1.103
   Phosphodimethylethanolamine + S-Adenosyl-L-methionine <-> S-Adenosyl-L-homocysteine + choline phosphate(1-)  (cytosol)
   Genes: WP_000138962.1

7. S-Adenosyl-L-Methionine:Methylethanolamine Phosphate N-Methyltransferase, EC 2.1.1.103
   N-methylethanolaminium phosphate(1-) + S-Adenosyl-L-methionine <-> Phosphodimethylethanolamine + S-Adenosyl-L-homocysteine + 2 proton  (cytosol)
   Genes: WP_000138962.1

8. Phosphatidate Phosphatase, EC 3.1.3.4
   Water + sphingosine 1-phosphate(1-) -> hydrogenphosphate + sphingosine(1+)  (cytosol)
   Genes: WP_000830109.1

9. Sialidase, Cytosol (Neu2)
   N-acetylneuraminosyl-D-galactosyl-N-acetyl-D-galactosaminyl-(N-acetylneuraminosyl)-D-galactosyl-D-glucosylceramide dianion + Water -> N-acetylneuraminate + ganglioside GM1  (cytosol)
   Genes: WP_000871527.1

10. 3-Sn-Phosphatidate Phosphohydrolase Sphingolipid Metabolism, EC 3.1.3.4
   Water + (2S,3R)-2-azaniumyl-3-hydroxyoctadecyl phosphate -> hydrogenphosphate + sphinganine(1+)  (cytosol)
   Genes: WP_000830109.1

Genes: WP_000871527.1, WP_000830109.1, SA42_RS23575, WP_000589380.1, WP_000458893.1, WP_000138962.1